Reactions with no subsystem in Acinetobacter baumannii (strain SDF) (part 2 of 4)
Subsystem of Path2Models BMID000000140661, a genome-scale metabolic model of Acinetobacter baumannii (strain SDF). It holds 588 reactions and 358 genes.

reaction | equation | compartment | EC | gene rule | PMID
2-oxoglutarate:[dihydrolipoyllysine-residue succinyltransferase]-lipoyllysine 2-oxidoreductase (decarboxylating, acceptor-succinylating) | 2 H(+) + 2-oxoglutarate + Enzyme N6-(lipoyl)lysine <=> CO(2) + [Dihydrolipoyllysine-residue succinyltransferase] S-succinyldihydrolipoyllysine | intracellular | 1.2.4.2 | ABSDF0493 or ABSDF0775 or ABSDF0776 or ABSDF0777 | -
RXN-13158.c | NAD(+) + (2R,3S)-3-isopropylmalate(2-) <=> NADH(2-) + CO(2) + 4-methyl-2-oxopentanoate | intracellular | 1.1.1.85 | ABSDF3095 | -
MNXR22907_i | H(+) + 4-methyl-2-oxopentanoate <=> CO(2) + 3-methylbutanal | intracellular | 4.1.1.1 | MetaCyc_GCL9_1408_MONOMER | -
3-Methylbutanol:NAD(P) oxidoreductase | H(+) + NADH(2-) + 3-methylbutanal <=> isoamylol + NAD(+) | intracellular | 1.1.1.1, 1.1.1.265 | MetaCyc_GCL9_1228_MONOMER or MetaCyc_GCL9_1710_MONOMER or MetaCyc_GCL9_2032_MONOMER | -
2-Propyn-1-al:NAD+ oxidoreductase | H2O + prop-2-ynal + NAD(+) <=> 2 H(+) + NADH(2-) + propynoate | intracellular | 1.2.1.3 | ABSDF1638 | -
(S)-3-methyl-2-oxopentanoate:NAD+ 2-oxidoreductase (CoA-methylbutanoylating) | CoA + (S)-3-methyl-2-oxovalerate + NAD(+) <=> NADH(2-) + CO(2) + 2-methylbutanoyl-CoA | intracellular | 1.2.1.-, 1.2.1.25 | - | -
2-MEBUCOA-FAD-RXN | 2-methylbutanoyl-CoA + FAD <=> 2-methylbut-2-enoyl-CoA + FADH2 | intracellular | - | - | -
MNXR64201_i | H2O + 2-methylbut-2-enoyl-CoA <=> 2-methyl-3-hydroxybutyryl-CoA | intracellular | 4.2.1.17 | MetaCyc_GCL9_926_MONOMER or MetaCyc_GCL9_1756_MONOMER or MetaCyc_GCL9_2474_MONOMER | -
MNXR61443_i | H(+) + NADH(2-) + 2-methylacetoacetyl-CoA(4-) <=> 2-methyl-3-hydroxybutyryl-CoA + NAD(+) | intracellular | 1.1.1.178 | - | -
MNXR22454_i | H(+) + NADH(2-) + 2-hexenal <=> (3Z)-hex-3-en-1-ol + NAD(+) | intracellular | - | - | -
MNXR61625_i | CoA + 2-oxoglutarate + NAD(+) <=> NADH(2-) + CO(2) + succinyl-CoA | intracellular | - | MetaCyc_GCL9_3669_MONOMER | -
MNXR63852_i | H(+) + a [2-oxoglutarate dehydrogenase E2 protein] N6-dihydrolipoyl-L-lysine + succinyl-CoA <=> CoA + a [2-oxoglutarate dehydrogenase E2 protein] N6-S-succinyldihydrolipoyl-L-lysine | intracellular | 2.3.1.61 | MetaCyc_GCL9_3670_MONOMER | -
MNXR19607_i | 2 H(+) + a [2-oxoglutarate dehydrogenase E2 protein] N6-lipoyl-L-lysine + 2-oxoglutarate <=> a [2-oxoglutarate dehydrogenase E2 protein] N6-S-succinyldihydrolipoyl-L-lysine + CO(2) | intracellular | 1.2.4.2 | MetaCyc_GCL9_3669_MONOMER | -
MNXR63289_i | H(+) + 2-acetyllactate + an oxidized electron acceptor <=> CO(2) + butane-2,3-dione + AH2 | intracellular | - | - | -
succinate:acceptor oxidoreductase | AH2 + fumarate(2-) <=> succinate(2-) + an oxidized electron acceptor | intracellular | 1.3.99.1 | ABSDF0771 or ABSDF0772 or ABSDF0773 or ABSDF0774 or MetaCyc_GCL9_3635_MONOMER or MetaCyc_GCL9_3636_MONOMER or MetaCyc_GCL9_3637_MONOMER or MetaCyc_GCL9_3638_MONOMER | -
D-amino-acid:(acceptor) oxidoreductase (deaminating) | H2O + a D-amino acid + an oxidized electron acceptor <=> H(+) + NH4(+) + AH2 + a 2-oxocarboxylate | intracellular | 1.4.99.1 | MetaCyc_GCL9_2249_MONOMER or MetaCyc_GCL9_2999_MONOMER or MetaCyc_GCL9_3000_MONOMER | -
AMP,sulfite:acceptor oxidoreductase (adenosine-5'-phosphosulfate-forming) | 2 H(+) + AMP + HSO(3)(-) + an oxidized electron acceptor <=> AH2 + adenosine 5'-phosphosulfate | intracellular | 1.8.99.2 | MetaCyc_GCL9_1186_MONOMER | -
NADH:acceptor oxidoreductase | H(+) + NADH(2-) + an oxidized electron acceptor <=> AH2 + NAD(+) | intracellular | 1.6.99.3, 1.6.99.5 | MetaCyc_GCL9_3365_MONOMER | -
MNXR61977_i | 2 H(+) + 3 AH2 + heme b + 3 dioxygen <=> Fe(2+) + 3 H2O + biliverdin(2-) + carbon monoxide + 3 an oxidized electron acceptor | intracellular | 1.14.99.3 | MetaCyc_GCL9_3166_MONOMER | -
MNXR57577_i | 3 H(+) + 5'-deoxyadenosine + formate + L-methionine zwitterion + 4-amino-2-methyl-5-phosphonatomethylpyrimidine(2-) + carbon monoxide <=> S-adenosyl-L-methionine + 5-amino-1-(5-phosphonato-D-ribosyl)imidazol-3-ium | intracellular | 4.1.99.17 | - | -
MNXR57388_i | H(+) + N2-methylguanine2445 in 23S rRNA + S-adenosyl-L-homocysteine <=> guanine2445 in 23S rRNA + S-adenosyl-L-methionine | intracellular | 2.1.1.173 | MetaCyc_GCL9_1631_MONOMER | -
TRNA-GUANINE-N1--METHYLTRANSFERASE-RXN | polynucleotide + S-adenosyl-L-methionine <=> S-adenosyl-L-homocysteine + tRNA containing N1-methylguanine: | intracellular | - | MetaCyc_GCL9_3711_MONOMER | -
MNXR13760_i | H(+) + S-adenosyl-L-homocysteine + ubiquinol-6 <=> S-adenosyl-L-methionine + 3-demethylubiquinol-6 | intracellular | 2.1.1.64 | MetaCyc_GCL9_3741_MONOMER | -
2.1.1.61-RXN | polynucleotide + S-adenosyl-L-methionine <=> S-adenosyl-L-homocysteine + tRNA containing 5-methylaminomethyl-2-thiouridylate | intracellular | - | MetaCyc_GCL9_3713_MONOMER | -
S-adenosyl-L-methionine:tRNA 5-methylaminomethyl-2-thiouridine methyltransferase | H(+) + S-adenosyl-L-homocysteine + tRNA containing 5-methylaminomethyl-2-thiouridylate <=> S-adenosyl-L-methionine + a tRNA containing 5-aminomethyl-2-thiouridine | intracellular | 2.1.1.61 | MetaCyc_GCL9_3713_MONOMER | -
MNXR23725_i | H(+) + S-adenosyl-L-homocysteine + ubiquinol-10 <=> S-adenosyl-L-methionine + 3-demethylubiquinol-10 | intracellular | 2.1.1.64 | - | -
MNXR61481_i | H(+) + S-adenosyl-L-homocysteine + a DNA-N4-methylcytosine <=> DNA-Cytosines + S-adenosyl-L-methionine | intracellular | 2.1.1.113 | MetaCyc_GCL9_3870_MONOMER or MetaCyc_GCL9_3871_MONOMER | -
MNXR24845_i | S-adenosyl-L-homocysteine + N7-methylguanine46 in tRNA <=> guanine46 in tRNA + S-adenosyl-L-methionine | intracellular | 2.1.1.33 | MetaCyc_GCL9_3710_MONOMER | -
MNXR62389_i | S-adenosyl-L-homocysteine + malonyl-CoA methyl ester <=> S-adenosyl-L-methionine + malonyl-CoA | intracellular | 2.1.1.197 | - | -
MNXR63796_i | H(+) + a dodecanoyl-[acp] + malonyl-CoA <=> CoA + CO(2) + a 3-oxo-myristoyl-[acp] | intracellular | 2.3.1.41 | MetaCyc_GCL9_1641_MONOMER or MetaCyc_GCL9_3050_MONOMER | -
MNXR37884_i | CO(2) + a 3-oxo-myristoyl-[acp] + holo-[acyl-carrier protein] <=> a dodecanoyl-[acp] + a malonyl-[acp] | intracellular | 2.3.1.41 | - | -
MNXR64047_i | a cis-delta13-C32:1-[acp] + a malonyl-[acp] <=> a cis-delta15-3-oxo-C34:1-[acp] + CO(2) + holo-[acyl-carrier protein] | intracellular | 2.3.1.41 | MetaCyc_GCL9_1641_MONOMER or MetaCyc_GCL9_3050_MONOMER | -
acyl-ACP:sn-glycerol-3-phosphate 1-O-acyltransferase | sn-glycerol 3-phosphate(2-) + acyl-[acyl-carrier protein] <=> 1-acyl-sn-glycerol 3-phosphate + holo-[acyl-carrier protein] | intracellular | 2.3.1.15 | MetaCyc_GCL9_3438_MONOMER | -
acyl-ACP:1-acyl-sn-glycerol-3-phosphate 2-O-acyltransferase | a 1,2-diacylglycerol-3-phosphate + holo-[acyl-carrier protein] <=> 1-acyl-sn-glycerol 3-phosphate + acyl-[acyl-carrier protein] | intracellular | 2.3.1.51 | - | -
MNXR37894_i | 1-acyl-sn-glycerol 3-phosphate + phosphate <=> acyl monophosphate + sn-glycerol 3-phosphate(2-) | intracellular | 2.3.1.- | - | -
MNXR49865_i | glycerone phosphate + an electron-transfer-related quinol <=> an electron-transfer-related quinone + sn-glycerol 3-phosphate(2-) | intracellular | 1.1.5.3 | MetaCyc_GCL9_3123_MONOMER | -
MNXR49244_i | pyruvate + an electron-transfer-related quinol <=> an electron-transfer-related quinone + (R)-lactate | intracellular | 1.1.5.- | - | -
MNXR55516_i | Ubiquinone-8 + sn-glycerol 3-phosphate(2-) <=> ubiquinol-8 + glycerone phosphate | intracellular | 1.1.5.3, 1.1.99.5 | MetaCyc_GCL9_3123_MONOMER | -
Glycerophosphodiester glycerophosphohydrolase | H2O + glycerol 1-phosphodiester <=> H(+) + sn-glycerol 3-phosphate(2-) + a primary alcohol | intracellular | 3.1.4.46 | MetaCyc_GCL9_1250_MONOMER | -
MNXR63926_i | thioredoxin + alkyl hydroperoxide <=> thioredoxin disulfide + H2O + a primary alcohol | intracellular | 1.11.1.15 | MetaCyc_GCL9_2855_MONOMER or MetaCyc_GCL9_2856_MONOMER | -
MNXR62107_i | H2O + NAD(+) + a primary alcohol <=> H(+) + NADH(2-) + alkyl hydroperoxide | intracellular | 1.8.1.- | MetaCyc_GCL9_2856_MONOMER | -
MNXR61450_i | [protein]-disulfide + H2O + a primary alcohol <=> alkyl hydroperoxide + 2 peptidyl-cysteine | intracellular | 1.11.1.15 | MetaCyc_GCL9_2855_MONOMER or MetaCyc_GCL9_2856_MONOMER | -
MNXR61487_i | a DNA containing 6-O-methylguanine + peptidyl-cysteine <=> DNA (without 6-O-methylguanine) + a protein-S-methyl-L-cysteine | intracellular | 2.1.1.63 | MetaCyc_GCL9_3372_MONOMER | -
MNXR23934_i | H(+) + NADH(2-) + a trans-octadec-2-enoyl-[acp] <=> a stearoyl-[acp] + NAD(+) | intracellular | 1.3.1.9 | MetaCyc_GCL9_3053_MONOMER | -
MNXR63775_i | H2O + a stearoyl-[acp] <=> H(+) + stearate + holo-[acyl-carrier protein] | intracellular | 3.1.2.14 | - | -
MNXR37880_i | CO(2) + a 3-oxo-hexanoyl-[acp] + holo-[acyl-carrier protein] <=> a butyryl-[acp] + a malonyl-[acp] | intracellular | 2.3.1.41 | - | -
MNXR23948_i | H(+) + NADH(2-) + a crotonyl-[acp] <=> a butyryl-[acp] + NAD(+) | intracellular | 1.3.1.9 | MetaCyc_GCL9_3053_MONOMER | -
MNXR63792_i | H(+) + a butyryl-[acp] + malonyl-CoA <=> CoA + CO(2) + a 3-oxo-hexanoyl-[acp] | intracellular | 2.3.1.41 | MetaCyc_GCL9_1641_MONOMER or MetaCyc_GCL9_3050_MONOMER | -
MNXR22716_i | H(+) + 3-dehydrocarnitine <=> CO(2) + trimethylaminoacetone | intracellular | - | - | -
MNXR22717_i | 9 H(+) + CO(2) + betaine <=> trimethylaminoacetone + 3 H2O | intracellular | - | - | -
R09094 | H(+) + formate <=> CO(2) + H2 | intracellular | - | - | -
MNXR24125_i | H(+) + pyruvate + acetaldehyde <=> acetoin + CO(2) | intracellular | - | MetaCyc_GCL9_1408_MONOMER | -
MNXR24604_i | 2 acetaldehyde <=> acetoin | intracellular | - | - | -
acetyl-CoA:acetoin O-acetyltransferase | H(+) + NADH(2-) + acetyl-CoA(4-) + acetaldehyde <=> CoA + acetoin + NAD(+) | intracellular | 2.3.1.190 | MetaCyc_GCL9_2935_MONOMER | -
MNXR23949_i | H(+) + NADH(2-) + a trans hex-2-enoyl-[acp] <=> a hexanoyl-[acp] + NAD(+) | intracellular | 1.3.1.9 | MetaCyc_GCL9_3053_MONOMER | -
MNXR63793_i | H(+) + a hexanoyl-[acp] + malonyl-CoA <=> CoA + CO(2) + a 3-oxo-octanoyl-[acp] | intracellular | 2.3.1.41 | MetaCyc_GCL9_1641_MONOMER or MetaCyc_GCL9_3050_MONOMER | -
MNXR37881_i | CO(2) + a 3-oxo-octanoyl-[acp] + holo-[acyl-carrier protein] <=> a malonyl-[acp] + a hexanoyl-[acp] | intracellular | 2.3.1.41 | - | -
MNXR24531_i | CoA + CO(2) + a 3-oxo-behenoyl-[acp] <=> icosanoyl-CoA(4-) + a malonyl-[acp] | intracellular | 2.3.1.41 | MetaCyc_GCL9_1641_MONOMER or MetaCyc_GCL9_3050_MONOMER | -
MNXR64045_i | a cis-delta5-C24:1-[acp] + a malonyl-[acp] <=> a cis-delta7-3-oxo-C26:1-[acp] + CO(2) + holo-[acyl-carrier protein] | intracellular | 2.3.1.41 | MetaCyc_GCL9_1641_MONOMER or MetaCyc_GCL9_3050_MONOMER | -
MNXR64033_i | a cis-delta7-C26:1-[acp] + a malonyl-[acp] <=> a cis-delta9-3-oxo-C28:1-[acp] + CO(2) + holo-[acyl-carrier protein] | intracellular | 2.3.1.41 | MetaCyc_GCL9_1641_MONOMER or MetaCyc_GCL9_3050_MONOMER | -
MNXR64084_i | a cis-delta15-C34:1-[acp] + a malonyl-[acp] <=> a cis-delta17-3-oxo-C36:1-[acp] + CO(2) + holo-[acyl-carrier protein] | intracellular | 2.3.1.41 | MetaCyc_GCL9_1641_MONOMER or MetaCyc_GCL9_3050_MONOMER | -
MNXR37790_i | a 3-oxo-petroslinoyl-[acp] + CO(2) + holo-[acyl-carrier protein] <=> a Δ4-hexadecenoyl-[acp] + a malonyl-[acp] | intracellular | - | - | -
MNXR61508_i | CO(2) + a 3-oxoacyl-[acp] + holo-[acyl-carrier protein] <=> a malonyl-[acp] + acyl-[acyl-carrier protein] | intracellular | 2.3.1.41 | MetaCyc_GCL9_1641_MONOMER or MetaCyc_GCL9_3050_MONOMER | -
MNXR47463_i | CO(2) + an acetoacetyl-[acp] + holo-[acyl-carrier protein] <=> acetyl-[acyl-carrier protein] + a malonyl-[acp] | intracellular | 2.3.1.41 | - | -
MNXR64009_i | a cis-delta17-C36:1-[acp] + a malonyl-[acp] <=> a cis-delta19-3-oxo-C38:1-[acp] + CO(2) + holo-[acyl-carrier protein] | intracellular | 2.3.1.41 | MetaCyc_GCL9_1641_MONOMER or MetaCyc_GCL9_3050_MONOMER | -
MNXR38093_i | H(+) + UDP-2,3-bis(3-hydroxytetradecanoyl)-D-glucosamine(2-) + holo-[acyl-carrier protein] <=> UDP-3-O-[(3R)-3-hydroxytetradecanoyl]-D-glucosamine(1-) + an (3R)-3-hydroxymyristoyl-[acp] | intracellular | 2.3.1.191 | MetaCyc_GCL9_3272_MONOMER | -
MNXR23879_i | H2O + a trans tetradec-2-enoyl-[acp] <=> an (3R)-3-hydroxymyristoyl-[acp] | intracellular | 4.2.1.59 | - | -
MNXR64020_i | a cis-delta11-3-oxo-C30:1-[acp] + CO(2) + holo-[acyl-carrier protein] <=> a cis-delta9-C28:1-[acp] + a malonyl-[acp] | intracellular | 2.3.1.41 | MetaCyc_GCL9_1641_MONOMER or MetaCyc_GCL9_3050_MONOMER | -
MNXR62388_i | a 3-oxo-glutaryl-[acp] methyl ester + CoA + CO(2) <=> a malonyl-[acp] + malonyl-CoA methyl ester | intracellular | 2.3.1.180 | - | -
MNXR37414_i | H(+) + a pimelyl-[acp] + L-alanine zwitterion <=> 8-amino-7-oxononanoic acid zwitterion + CO(2) + holo-[acyl-carrier protein] | intracellular | 2.3.1.47 | MetaCyc_GCL9_2932_MONOMER | -
MNXR63788_i | H(+) + a palmitoyl-[acp] + malonyl-CoA <=> a 3-oxo-stearoyl-[acp] + CoA + CO(2) | intracellular | 2.3.1.41 | MetaCyc_GCL9_1641_MONOMER or MetaCyc_GCL9_3050_MONOMER | -
MNXR24112_i | H(+) + pyruvate + a [pyruvate dehydrogenase E2 protein] N6-lipoyl-L-lysine <=> CO(2) + a [pyruvate dehydrogenase E2 protein] N6-S-acetyldihydrolipoyl-L-lysine | intracellular | 1.2.4.1 | MetaCyc_GCL9_1408_MONOMER or MetaCyc_GCL9_2842_MONOMER | -
MNXR24111_i | CoA + a [pyruvate dehydrogenase E2 protein] N6-S-acetyldihydrolipoyl-L-lysine <=> a [pyruvate dehydrogenase E2 protein] N6-dihydrolipoyl-L-lysine + acetyl-CoA(4-) | intracellular | 2.3.1.12 | MetaCyc_GCL9_2843_MONOMER | -
MNXR24110_i | H(+) + NADH(2-) + a [pyruvate dehydrogenase E2 protein] N6-lipoyl-L-lysine <=> a [pyruvate dehydrogenase E2 protein] N6-dihydrolipoyl-L-lysine + NAD(+) | intracellular | 1.8.1.4 | MetaCyc_GCL9_1086_MONOMER or MetaCyc_GCL9_3268_MONOMER | -
acyl-[acyl-carrier-protein]:NAD+ oxidoreductase | H(+) + NADH(2-) + a trans-2-enoyl-[acyl-carrier protein] <=> NAD(+) + acyl-[acyl-carrier protein] | intracellular | 1.3.1.9 | MetaCyc_GCL9_3053_MONOMER | -
MNXR23952_i | H(+) + NADH(2-) + a trans dodec-2-enoyl-[acp] <=> a dodecanoyl-[acp] + NAD(+) | intracellular | 1.3.1.9 | MetaCyc_GCL9_3053_MONOMER | -
MNXR23378_i | H(+) + NADH(2-) + a [glycine-cleavage complex H protein] N6-lipoyl-L-lysine <=> a [glycine-cleavage complex H protein] N6-dihydrolipoyl-L-lysine + NAD(+) | intracellular | 1.8.1.4 | MetaCyc_GCL9_1086_MONOMER or MetaCyc_GCL9_3268_MONOMER | -
MNXR22918_i | H(+) + NADH(2-) + an [apo BCAA dehydrogenase E2 protein] N6-lipoyl-L-lysine <=> an [apo BCAA dehydrogenase E2 protein] N6-dihydrolipoyl-L-lysine + NAD(+) | intracellular | 1.8.1.4 | MetaCyc_GCL9_1086_MONOMER or MetaCyc_GCL9_3268_MONOMER | -
MNXR61473_i | H(+) + NADH(2-) + a [lipoyl-carrier protein] N6-lipoyl-L-lysine <=> a [lipoyl-carrier protein] N6-dihydrolipoyl-L-lysine + NAD(+) | intracellular | 1.8.1.4 | MetaCyc_GCL9_1086_MONOMER or MetaCyc_GCL9_3268_MONOMER | -
MNXR23954_i | H(+) + NADH(2-) + a trans hexadecenoyl-[acp] <=> a palmitoyl-[acp] + NAD(+) | intracellular | 1.3.1.9 | MetaCyc_GCL9_3053_MONOMER | -
MNXR22917_i | H(+) + NADH(2-) + a [2-oxoglutarate dehydrogenase E2 protein] N6-lipoyl-L-lysine <=> a [2-oxoglutarate dehydrogenase E2 protein] N6-dihydrolipoyl-L-lysine + NAD(+) | intracellular | 1.8.1.4 | MetaCyc_GCL9_1086_MONOMER or MetaCyc_GCL9_3268_MONOMER | -
MNXR23953_i | H(+) + NADH(2-) + a trans tetradec-2-enoyl-[acp] <=> a myristoyl-[acp] + NAD(+) | intracellular | 1.3.1.9 | MetaCyc_GCL9_3053_MONOMER | -
3-methyl-2-oxobutanoate:NAD+ oxidoreductase (CoA-mehtylpropanoylating) | CoA + 3-methyl-2-oxobutanoate + NAD(+) <=> NADH(2-) + CO(2) + isobutyryl-CoA | intracellular | 1.2.1.25 | - | -
MNXR20414_i | CO(2) + crotonoyl-CoA(4-) + a reduced electron-transfer flavoprotein <=> an oxidized electron-transfer flavoprotein + glutaryl-CoA(5-) | intracellular | 1.3.8.6 | MetaCyc_GCL9_3104_MONOMER | -
MNXR20180_i | crotonoyl-CoA(4-) + a reduced electron-transfer flavoprotein <=> an oxidized electron-transfer flavoprotein + butanoyl-CoA | intracellular | 1.3.8.1 | - | -
MNXR62459_i | an oxidized electron-transfer flavoprotein + a medium-chain 2,3,4-saturated fatty acyl CoA <=> a reduced electron-transfer flavoprotein + a medium-chain trans-2,3-dehydroacyl-CoA | intracellular | 1.3.8.7 | MetaCyc_GCL9_925_MONOMER or MetaCyc_GCL9_1043_MONOMER or MetaCyc_GCL9_1459_MONOMER or MetaCyc_GCL9_1684_MONOMER or MetaCyc_GCL9_1853_MONOMER or MetaCyc_GCL9_1854_MONOMER or MetaCyc_GCL9_2554_MONOMER or MetaCyc_GCL9_2555_MONOMER or MetaCyc_GCL9_2838_MONOMER or MetaCyc_GCL9_2839_MONOMER | -
MNXR20413_i | an oxidized electron-transfer flavoprotein + glutaryl-CoA(5-) <=> a reduced electron-transfer flavoprotein + trans-glutaconyl-CoA | intracellular | 1.3.8.- | MetaCyc_GCL9_3104_MONOMER | -
MNXR62009_i | an oxidized electron-transfer flavoprotein + a long-chain 2,3,4-saturated fatty acyl CoA <=> a long-chain trans-2,3-dehydroacyl-CoA + a reduced electron-transfer flavoprotein | intracellular | 1.3.8.8 | MetaCyc_GCL9_1487_MONOMER or MetaCyc_GCL9_2440_MONOMER or MetaCyc_GCL9_2445_MONOMER or MetaCyc_GCL9_3058_MONOMER | -
MNXR11510_i | 2 H(+) + urea-1-carboxylate + ADP + phosphate <=> urea + CO(2) + H2O + ATP | intracellular | 6.3.4.6 | - | -
MNXR64061_i | H(+) + 2-carboxyl-cerotoyl-CoA <=> hexacosanoyl-CoA + CO(2) | intracellular | 6.4.1.3 | MetaCyc_GCL9_2441_MONOMER | -
PYRUVATEDECARB-RXN | H(+) + pyruvate + lipoamide <=> S-acetyldihydrolipoamide + CO(2) | intracellular | - | MetaCyc_GCL9_1408_MONOMER or MetaCyc_GCL9_2842_MONOMER | -
MNXR55828_i | (R)-dihydrolipoamide + acetyl-CoA(4-) <=> CoA + S-acetyldihydrolipoamide | intracellular | 2.3.1.12 | MetaCyc_GCL9_2843_MONOMER | -
MNXR3068_i | D-threo-isocitrate(3-) + NAD(+) <=> NADH(2-) + CO(2) + 2-oxoglutarate | intracellular | 1.1.1.286, 1.1.1.41 | MetaCyc_GCL9_3210_MONOMER | -
MNXR61606_i | 2-oxoglutarate + aromatic amino acid <=> L-glutamate + an aromatic oxo-acid | intracellular | 2.6.1.57 | MetaCyc_GCL9_3735_MONOMER | -
dTDP-4-amino-4,6-dideoxy-D-galactose:2-oxoglutarate aminotransferase | dTDP-4-amino-4,6-dideoxy-D-galactose + 2-oxoglutarate <=> dTDP-4-dehydro-6-deoxy-alpha-D-glucose + L-glutamate | intracellular | 2.6.1.-, 2.6.1.59 | - | -
cyanuric acid amidohydrolase | CO(2) + biuret <=> cyanuric acid + H2O | intracellular | 3.5.2.15 | - | -
MNXR22886_i | H(+) + 3-methyl-2-oxobutanoate <=> CO(2) + isobutyraldehyde | intracellular | 4.1.1.72 | MetaCyc_GCL9_1408_MONOMER | -
MNXR22890_i | H(+) + NADH(2-) + isobutyraldehyde <=> isobutanol + NAD(+) | intracellular | 1.1.1.1 | MetaCyc_GCL9_1228_MONOMER or MetaCyc_GCL9_1710_MONOMER or MetaCyc_GCL9_2032_MONOMER | -
MNXR61938_i | DNA + NAD(+) + (deoxynucleotides)(m) <=> AMP + beta-nicotinamide D-ribonucleotide + (deoxynucleotides)(m) | intracellular | 6.5.1.2 | MetaCyc_GCL9_3256_MONOMER | -
MNXR26379_i | 2 H(+) + NADH(2-) + urate <=> 9H-xanthine + H2O + NAD(+) | intracellular | 1.17.1.4 | MetaCyc_GCL9_1444_MONOMER or MetaCyc_GCL9_3768_MONOMER or MetaCyc_GCL9_3769_MONOMER | -
MNXR61936_i | 2 H(+) + NADH(2-) + sirohydrochlorin <=> H(+) + precorrin-2(7-) + NAD(+) | intracellular | 1.3.1.76 | MetaCyc_GCL9_2984_MONOMER | -
MNXR6043_i | S-adenosyl-L-homocysteine + precorrin-2(7-) <=> S-adenosyl-L-methionine + precorrin-1(8-) | intracellular | 2.1.1.107 | - | -
MNXR35271_i | H(+) + S-adenosyl-L-homocysteine + ubiquinol-9 <=> S-adenosyl-L-methionine + 3-demethylubiquinol-9 | intracellular | 2.1.1.64 | MetaCyc_GCL9_3741_MONOMER | -
MNXR57389_i | H(+) + N2-methylguanine1835 in 23S rRNA + S-adenosyl-L-homocysteine <=> guanine1835 in 23S rRNA + S-adenosyl-L-methionine | intracellular | 2.1.1.174 | MetaCyc_GCL9_3622_MONOMER | -
MNXR64212_i | H(+) + S-adenosyl-L-homocysteine + a tRNA containing 5-methyluridine54 <=> S-adenosyl-L-methionine + a tRNA uridine54 | intracellular | 2.1.1.35 | MetaCyc_GCL9_3709_MONOMER | -
MNXR49698_i | S-adenosyl-L-homocysteine + a methylated methyl acceptor <=> S-adenosyl-L-methionine + a demethylated methyl acceptor | intracellular | 2.1.1.- | - | -
MNXR57397_i | H(+) + N1-methylguanine745 in 23S rRNA + S-adenosyl-L-homocysteine <=> guanine745 in 23S rRNA + S-adenosyl-L-methionine | intracellular | 2.1.1.187 | MetaCyc_GCL9_3621_MONOMER | -
MNXR56999_i | H(+) + a 2'-O-methylguanosine18 in tRNA + S-adenosyl-L-homocysteine <=> S-adenosyl-L-methionine + a guanosine18 in tRNA | intracellular | 2.1.1.34 | MetaCyc_GCL9_1225_MONOMER | -
MNXR57578_i | 2 H(+) + 2-iminoacetate + 5'-deoxyadenosine + L-methionine zwitterion + 4-methylphenol + an oxidized electron acceptor <=> S-adenosyl-L-methionine + AH2 + L-tyrosine zwitterion | intracellular | 4.1.99.19 | - | -
MNXR62089_i | octan-1-ol + an oxidized electron acceptor <=> AH2 + octanal | intracellular | 1.1.99.- | - | -
MNXR62460_i | AH2 + 3-sulfonatopyruvate(2-) <=> 3-sulfonatolactate(2-) + an oxidized electron acceptor | intracellular | 1.1.1.- | - | -
MNXR20704_i | H2O + octanal + NAD(+) <=> 2 H(+) + NADH(2-) + octanoate | intracellular | 1.2.1.3 | MetaCyc_GCL9_2859_MONOMER | -
Dihydrolipoamide:NAD+ oxidoreductase | H(+) + NADH(2-) + lipoamide <=> (R)-dihydrolipoamide + NAD(+) | intracellular | 1.8.1.4 | MetaCyc_GCL9_1086_MONOMER or MetaCyc_GCL9_3268_MONOMER | -
MNXR37719_i | 5,6,7,8-tetrahydrobiopterin + NAD(+) <=> H(+) + NADH(2-) + 7,8-dihydrobiopterin | intracellular | 1.5.1.- | MetaCyc_GCL9_1058_MONOMER | -
MNXR37718_i | 4a-hydroxytetrahydrobiopterin <=> H2O + 7,8-dihydrobiopterin | intracellular | 4.2.1.96 | - | -
MNXR22555_i | H2O + D-glyceraldehyde 3-phosphate + NAD(+) <=> 2 H(+) + NADH(2-) + 3-phospho-D-glycerate | intracellular | 1.2.1.3 | MetaCyc_GCL9_2859_MONOMER | -
MNXR62331_i | H(+) + NADH(2-) + bicarbonate + propanoyl-CoA <=> CoA + H2O + NAD(+) + (S)-methylmalonate semialdehyde | intracellular | 1.2.1.27 | MetaCyc_GCL9_3310_MONOMER | -
RXN-11212 | (S)-methylmalonate semialdehyde + CoA + NAD(+) + H2O <=> propanoyl-CoA + bicarbonate + NADH(2-) + H(+) | intracellular | - | - | -
MNXR20175_i | H(+) + a carboxylated-biotinylated [BCCP dimer] + ADP + phosphate <=> ATP + bicarbonate + a biotinylated [BCCP dimer] | intracellular | 6.3.4.14 | MetaCyc_GCL9_2836_MONOMER or MetaCyc_GCL9_2919_MONOMER | -
MNXR61852_i | H(+) + ADP + phosphate + malonyl-CoA <=> acetyl-CoA(4-) + ATP + bicarbonate | intracellular | 6.4.1.2 | MetaCyc_GCL9_2835_MONOMER or MetaCyc_GCL9_2834_MONOMER or MetaCyc_GCL9_2837_MONOMER | -
MNXR62080_i | H(+) + ADP + phosphate + (S)-methylmalonyl-CoA <=> ATP + bicarbonate + propanoyl-CoA | intracellular | 6.4.1.3 | MetaCyc_GCL9_2441_MONOMER | -
MNXR61460_i | H(+) + NADH(2-) + bicarbonate + propanoyl-CoA <=> CoA + H2O + 2-methyl-3-oxopropanoate + NAD(+) | intracellular | 1.2.1.27 | MetaCyc_GCL9_3310_MONOMER | -
MNXR24001_i | H2O + NAD(+) + 3-dimethylsulfoniopropionaldehyde <=> 2 H(+) + NADH(2-) + S,S-dimethyl-beta-propiothetin | intracellular | 1.2.1.3 | MetaCyc_GCL9_2859_MONOMER | -
hexadecanal:NAD+ oxidoreductase (CoA-acylating) | H(+) + NADH(2-) + palmitoyl-CoA <=> CoA + hexadecanal + NAD(+) | intracellular | 1.2.1.42 | MetaCyc_GCL9_2847_MONOMER | -
MNXR63220_i | H2O + fatty aldehyde + NAD(+) <=> H(+) + NADH(2-) + fatty acid anion | intracellular | 1.2.1.3 | - | -
RXN-11025 | fatty acid anion + CoA + ATP <=> a 2,3,4-saturated fatty acyl CoA + AMP + diphosphate(3-) | intracellular | - | MetaCyc_GCL9_3057_MONOMER | -
MNXR61858_i | diphosphate(3-) + AMP + a 2,3,4-saturated fatty acyl CoA <=> CoA + ATP + a 2,3,4-saturated fatty acid | intracellular | 6.2.1.3 | MetaCyc_GCL9_2467_MONOMER or MetaCyc_GCL9_3057_MONOMER | -
MNXR64197_i | H2O + a 2,3,4-saturated fatty acyl CoA <=> H(+) + CoA + a 2,3,4-saturated fatty acid | intracellular | 3.1.2.2 | MetaCyc_GCL9_2590_MONOMER or MetaCyc_GCL9_3685_MONOMER | -
MNXR61995_i | CoA + 3-oxo-fatty acyl-CoA(4-) <=> acetyl-CoA(4-) + a 2,3,4-saturated fatty acyl CoA | intracellular | 2.3.1.16 | MetaCyc_GCL9_2945_MONOMER or MetaCyc_GCL9_3393_MONOMER or MetaCyc_GCL9_3055_MONOMER | -
MNXR55229_i | 3 H(+) + acetyl-CoA(4-) + 3-hydroxyadipyl-CoA <=> CoA + 2-[(1R,6S)-1,6-dihydroxycyclohexa-2,4-dien-1-yl]acetyl-coA + 2 H2O | intracellular | - | MetaCyc_GCL9_926_MONOMER or MetaCyc_GCL9_1295_MONOMER or MetaCyc_GCL9_1756_MONOMER | -
MNXR19372_i | CoA + a ribosomal protein-N-acetyl-L-alanine <=> acetyl-CoA(4-) + a ribosomal protein-L-alanine | intracellular | 2.3.1.128 | MetaCyc_GCL9_3540_MONOMER | -
MNXR63875_i | a biotinylated [BCCP dimer] + malonyl-CoA <=> a carboxylated-biotinylated [BCCP dimer] + acetyl-CoA(4-) | intracellular | 6.4.1.2 | MetaCyc_GCL9_2834_MONOMER or MetaCyc_GCL9_2837_MONOMER | -
MNXR20296_i | H(+) + CoA + Aliphatic-N-Acetyl-Diamines <=> an aliphatic α,ω-diamine + acetyl-CoA(4-) | intracellular | 2.3.1.57 | MetaCyc_GCL9_3114_MONOMER | -
TDPFUCACTRANS-RXN.c | H(+) + CoA + dTDP-4-acetamido-4,6-dideoxy-D-galactose <=> dTDP-4-amino-4,6-dideoxy-D-galactose + acetyl-CoA(4-) | intracellular | 2.3.1.-, 2.3.1.210 | - | -
MNXR61851_i | CoA + acetoacetyl-CoA <=> 2 acetyl-CoA(4-) | intracellular | 2.3.1.9 | MetaCyc_GCL9_1141_MONOMER or MetaCyc_GCL9_2038_MONOMER or MetaCyc_GCL9_1149_MONOMER | -
MNXR63950_i | CoA + 3-oxo-5,6-dehydrosuberyl-CoA <=> acetyl-CoA(4-) + 2,3-dehydroadipyl-CoA | intracellular | 2.3.1.16, 2.3.1.n11 | MetaCyc_GCL9_3055_MONOMER | -
MNXR63951_i | H2O + 2,3-dehydroadipyl-CoA <=> 3-hydroxyadipyl-CoA | intracellular | 4.2.1.17 | MetaCyc_GCL9_926_MONOMER or MetaCyc_GCL9_1756_MONOMER or MetaCyc_GCL9_2474_MONOMER | -
MNXR63203_i | H(+) + 3-hydroxyadipyl-CoA <=> 3,6-lactone of 3-hydroxyadinyl-CoA + H2O | intracellular | - | - | -
MNXR4886_i | H(+) + CoA + N(1)-acetylspermidine <=> spermidine(3+) + acetyl-CoA(4-) | intracellular | 2.3.1.57 | - | -
MNXR63213_i | CoA + 3-oxoadipyl-CoA(5-) <=> acetyl-CoA(4-) + succinyl-CoA | intracellular | 2.3.1.174 | MetaCyc_GCL9_2945_MONOMER or MetaCyc_GCL9_3393_MONOMER | -
MNXR64187_i | ADP + phosphate + succinyl-CoA <=> CoA + succinate(2-) + ATP | intracellular | 6.2.1.5 | MetaCyc_GCL9_3671_MONOMER or MetaCyc_GCL9_3672_MONOMER | -
MNXR52112_i | succinate(2-) + a menaquinone <=> a menaquinol + fumarate(2-) | intracellular | 1.3.5.4 | - | -
MNXR55084_i | H(+) + succinate(2-) + Iminoaspartate <=> L-aspartate(1-) + fumarate(2-) | intracellular | 1.4.3.-, 1.4.3.16 | MetaCyc_GCL9_3342_MONOMER | -
MNXR20784_i | H(+) + canavaninosuccinate + diphosphate(3-) + AMP <=> O-ureidohomoserine + ATP + L-aspartate(1-) | intracellular | 6.3.4.5 | MetaCyc_GCL9_2881_MONOMER | -
MNXR23556_i | carbamoyl phosphate(2-) + L-canaline <=> O-ureidohomoserine + phosphate | intracellular | 2.1.3.- | MetaCyc_GCL9_2880_MONOMER | -
MNXR22505_i | L-canavanine + fumarate(2-) <=> canavaninosuccinate | intracellular | 4.3.2.1 | MetaCyc_GCL9_2882_MONOMER | -
MNXR61631_i | 3-oxoadipate + succinyl-CoA <=> 3-oxoadipyl-CoA(5-) + succinate(2-) | intracellular | 2.8.3.6 | MetaCyc_GCL9_2946_MONOMER or MetaCyc_GCL9_2947_MONOMER or MetaCyc_GCL9_3396_MONOMER or MetaCyc_GCL9_3397_MONOMER | -